# Cardiolipin Biosynthesis CL(22:5(7Z,10Z,13Z,16Z,19Z)/20:4(5Z,8Z,11Z,14Z)/20:4(5Z,8Z,11Z,14Z)/14:0) (SMP0251135)

Organism: Homo sapiens
Category: Metabolite Pathway / Metabolic

## Summary
Cardiolipin (CL) is an important component of the inner mitochondrial membrane where it constitutes about 20% of the total lipid composition. It is essential for the optimal function of numerous enzymes that are involved in mitochondrial energy metabolism (Wikipedia). Cardiolipin biosynthesis occurs mainly in the mitochondria, but there also exists an alternative synthesis route for CDP-diacylglycerol that takes place in the endoplasmic reticulum. This second route may supplement this pathway. All membrane-localized enzymes are coloured dark green in the image. First, dihydroxyacetone phosphate (or glycerone phosphate) from glycolysis is used by the cytosolic enzyme glycerol-3-phosphate dehydrogenase [NAD(+)] to synthesize sn-glycerol 3-phosphate. Second, the mitochondrial outer membrane enzyme glycerol-3-phosphate acyltransferase esterifies an acyl-group to the sn-1 position of sn-glycerol 3-phosphate to form 1-acyl-sn-glycerol 3-phosphate (lysophosphatidic acid or LPA). Third, the enzyme 1-acyl-sn-glycerol-3-phosphate acyltransferase converts LPA into phosphatidic acid (PA or 1,2-diacyl-sn-glycerol 3-phosphate) by esterifying an acyl-group to the sn-2 position of the glycerol backbone. PA is then transferred to the inner mitochondrial membrane to continue cardiolipin synthesis. Fourth, magnesium-dependent phosphatidate cytidylyltransferase catalyzes the conversion of PA into CDP-diacylglycerol. Fifth, CDP-diacylglycerol--glycerol-3-phosphate 3-phosphatidyltransferase synthesizes phosphatidylglycerophosphate (PGP). Sixth, phosphatidylglycerophosphatase and protein-tyrosine phosphatase dephosphorylates PGP to form phosphatidylglycerol (PG). Last, cardiolipin synthase catalyzes the synthesis of cardiolipin by transferring a phosphatidyl group from a second CDP-diacylglycerol to PG. It requires a divalent metal cation cofactor.

## Reactions among these elements
1. Dihydroxyacetone phosphate + NADH => Glycerol 3-phosphate + NAD; catalyst: Glycerol-3-phosphate dehydrogenase [NAD(+)], cytoplasmic (GPD1)
2. Clupanodonoyl-CoA + Glycerol 3-phosphate => Coenzyme A + LysoPA(22:5(7Z,10Z,13Z,16Z,19Z)/0:0); catalyst: Glycerol-3-phosphate acyltransferase (GPAM)
3. LysoPA(22:5(7Z,10Z,13Z,16Z,19Z)/0:0) + Arachidonyl-CoA => PA(22:5(7Z,10Z,13Z,16Z,19Z)/20:4(5Z,8Z,11Z,14Z)) + Coenzyme A; catalyst: 1-Acyl-sn-glycerol-3-phosphate acyltransferase epsilon (AGPAT5)
4. Cytidine triphosphate + PA(22:5(7Z,10Z,13Z,16Z,19Z)/20:4(5Z,8Z,11Z,14Z)) => Pyrophosphate + CDP-DG(22:5(7Z,10Z,13Z,16Z,19Z)/20:4(5Z,8Z,11Z,14Z)); catalyst: Phosphatidate cytidylyltransferase 2 (CDS2)
5. CDP-DG(22:5(7Z,10Z,13Z,16Z,19Z)/20:4(5Z,8Z,11Z,14Z)) + Glycerol 3-phosphate => PGP(22:5(7Z,10Z,13Z,16Z,19Z)/20:4(5Z,8Z,11Z,14Z)) + Cytidine monophosphate; catalyst: CDP-diacylglycerol--glycerol-3-phosphate 3-phosphatidyltransferase, mitochondrial (PGS1)

## Proteins
Glycerol-3-phosphate dehydrogenase [NAD(+)], cytoplasmic (GPD1, P21695); 1-Acyl-sn-glycerol-3-phosphate acyltransferase epsilon (AGPAT5, Q9NUQ2); Phosphatidate cytidylyltransferase 2 (CDS2, O95674); CDP-diacylglycerol--glycerol-3-phosphate 3-phosphatidyltransferase, mitochondrial (PGS1, Q32NB8); Phosphatidylglycerophosphatase and protein-tyrosine phosphatase 1 (PTPMT1, Q8WUK0); Cardiolipin synthase (CRLS1, Q9UJA2); Glycerol-3-phosphate acyltransferase

## Genes in the diagram
GPAM

## Metabolites
Arachidonyl-CoA; CDP-DG(22:5(7Z,10Z,13Z,16Z,19Z)/20:4(5Z,8Z,11Z,14Z)); Clupanodonoyl-CoA; Coenzyme A; Cytidine monophosphate; Cytidine triphosphate; Dihydroxyacetone phosphate; Glycerol 3-phosphate; Hydrogen Ion; LysoPA(22:5(7Z,10Z,13Z,16Z,19Z)/0:0); NAD; NADH; PA(22:5(7Z,10Z,13Z,16Z,19Z)/20:4(5Z,8Z,11Z,14Z)); PG(16:0/16:0); PGP(22:5(7Z,10Z,13Z,16Z,19Z)/20:4(5Z,8Z,11Z,14Z)); Phosphate; Pyrophosphate; Water

## References
PMID 16678169, PMID 21173190, PMID 22409430, PMID 18238778, PMID 16460752, PMID 24549054, PMID 7772607, PMID 14702039, PMID 17974005